Latilactobacillus_curvatus_ELA214388_testmultiplegenomes (TheMEMOLab/SalmonMicrobialGenomeAtlas_SMGA): Glycolysis/gluconeogenesis
Organism: Latilactobacillus curvatus
32 reactions and 32 genes.

reaction | equation | compartment | EC | gene rule | PMID
6-phospho-beta-glucosidase | Water + Salicin 6-phosphate → 2-(Hydroxymethyl)phenol + D-Glucose 6-phosphate | cytosol | 3.2.1.86 | Latilactobacillus_curvatus_ELA214388__testmultiplegenomes.RAST.CDS.1857 or Latilactobacillus_curvatus_ELA214388__testmultiplegenomes.RAST.CDS.1948 or Latilactobacillus_curvatus_ELA214388__testmultiplegenomes.RAST.CDS.1944 or Latilactobacillus_curvatus_ELA214388__testmultiplegenomes.RAST.CDS.1943 or Latilactobacillus_curvatus_ELA214388__testmultiplegenomes.RAST.CDS.1913 or Latilactobacillus_curvatus_ELA214388__testmultiplegenomes.RAST.CDS.1942 or Latilactobacillus_curvatus_ELA214388__testmultiplegenomes.RAST.CDS.77 or Latilactobacillus_curvatus_ELA214388__testmultiplegenomes.RAST.CDS.367 | -
Glucose-6-Phosphate Isomerase | D-Glucose 6-phosphate ⇌ D-Fructose 6-phosphate | cytosol | 5.3.1.9 | Latilactobacillus_curvatus_ELA214388__testmultiplegenomes.RAST.CDS.420 | -
beta-D-Glucose 6-phosphate ketol-isomerase | beta-D-glucose 6-phosphate ⇌ D-Fructose 6-phosphate | cytosol | 5.3.1.9 | Latilactobacillus_curvatus_ELA214388__testmultiplegenomes.RAST.CDS.420 | -
Phosphofructokinase | ATP + D-Fructose 6-phosphate → ADP + D-Fructose 1,6-bisphosphate + proton | cytosol | 2.7.1.11 | Latilactobacillus_curvatus_ELA214388__testmultiplegenomes.RAST.CDS.781 | -
Fructose-Bisphosphate Aldolase | D-Fructose 1,6-bisphosphate ⇌ Dihydroxyacetone phosphate + Glyceraldehyde 3-phosphate | cytosol | 4.1.2.13 | Latilactobacillus_curvatus_ELA214388__testmultiplegenomes.RAST.CDS.80 | -
Triose-Phosphate Isomerase | Dihydroxyacetone phosphate ⇌ Glyceraldehyde 3-phosphate | cytosol | 5.3.1.1 | Latilactobacillus_curvatus_ELA214388__testmultiplegenomes.RAST.CDS.1050 | -
Glyceraldehyde-3-Phosphate Dehydrogenase | Glyceraldehyde 3-phosphate + Nicotinamide adenine dinucleotide + hydrogenphosphate ⇌ 3-Phospho-D-glyceroyl phosphate + proton + Nicotinamide adenine dinucleotide - reduced | cytosol | 1.2.1.12, 1.2.1.59 | Latilactobacillus_curvatus_ELA214388__testmultiplegenomes.RAST.CDS.1052 | -
Acylphosphatase | 3-Phospho-D-glyceroyl phosphate + Water → 3-Phospho-D-glycerate + proton + hydrogenphosphate | cytosol | 3.6.1.7 | Latilactobacillus_curvatus_ELA214388__testmultiplegenomes.RAST.CDS.221 | -
Phosphoglycerate Kinase | 3-Phospho-D-glycerate + ATP ⇌ 3-Phospho-D-glyceroyl phosphate + ADP | cytosol | 2.7.2.3 | Latilactobacillus_curvatus_ELA214388__testmultiplegenomes.RAST.CDS.1051 | -
Phosphoglycerate Mutase | D-Glycerate 2-phosphate ⇌ 3-Phospho-D-glycerate | cytosol | 5.4.2.1, 5.4.2.11, 5.4.2.12 | Latilactobacillus_curvatus_ELA214388__testmultiplegenomes.RAST.CDS.1625 or Latilactobacillus_curvatus_ELA214388__testmultiplegenomes.RAST.CDS.1484 | -
Fructose-Bisphosphatase | D-Fructose 1,6-bisphosphate + Water → D-Fructose 6-phosphate + hydrogenphosphate | cytosol | 3.1.3.11 | Latilactobacillus_curvatus_ELA214388__testmultiplegenomes.RAST.CDS.1865 | -
Phosphoglucomutase | D-Glucose 1-phosphate ⇌ D-Glucose 6-phosphate | cytosol | 5.4.2.2, 5.4.2.5, 5.4.2.8 | - | -
Salicin 6 phosphate glucohydrolase | Water + Salicin 6-phosphate → 2-(Hydroxymethyl)phenol + beta-D-glucose 6-phosphate | cytosol | - | Latilactobacillus_curvatus_ELA214388__testmultiplegenomes.RAST.CDS.1942 or Latilactobacillus_curvatus_ELA214388__testmultiplegenomes.RAST.CDS.77 or Latilactobacillus_curvatus_ELA214388__testmultiplegenomes.RAST.CDS.367 or Latilactobacillus_curvatus_ELA214388__testmultiplegenomes.RAST.CDS.1857 or Latilactobacillus_curvatus_ELA214388__testmultiplegenomes.RAST.CDS.1948 or Latilactobacillus_curvatus_ELA214388__testmultiplegenomes.RAST.CDS.1943 or Latilactobacillus_curvatus_ELA214388__testmultiplegenomes.RAST.CDS.1944 or Latilactobacillus_curvatus_ELA214388__testmultiplegenomes.RAST.CDS.1913 | -
phosphoglucomutase | beta D-Glucose 1-phosphate ⇌ beta-D-glucose 6-phosphate | cytosol | - | Latilactobacillus_curvatus_ELA214388__testmultiplegenomes.RAST.CDS.1838 or Latilactobacillus_curvatus_ELA214388__testmultiplegenomes.RAST.CDS.1591 | -
Arbutin 6-phosphate glucohydrolase | Arbutin 6-phosphate + Water → D-Glucose 6-phosphate + Hydroquinone | cytosol | 3.2.1.86 | Latilactobacillus_curvatus_ELA214388__testmultiplegenomes.RAST.CDS.1943 or Latilactobacillus_curvatus_ELA214388__testmultiplegenomes.RAST.CDS.1944 or Latilactobacillus_curvatus_ELA214388__testmultiplegenomes.RAST.CDS.1913 or Latilactobacillus_curvatus_ELA214388__testmultiplegenomes.RAST.CDS.1948 or Latilactobacillus_curvatus_ELA214388__testmultiplegenomes.RAST.CDS.1857 or Latilactobacillus_curvatus_ELA214388__testmultiplegenomes.RAST.CDS.367 or Latilactobacillus_curvatus_ELA214388__testmultiplegenomes.RAST.CDS.77 or Latilactobacillus_curvatus_ELA214388__testmultiplegenomes.RAST.CDS.1942 | -
Arbutin 6-phosphate glucohydrolase | Arbutin 6-phosphate + Water → beta-D-glucose 6-phosphate + Hydroquinone | cytosol | - | Latilactobacillus_curvatus_ELA214388__testmultiplegenomes.RAST.CDS.1913 or Latilactobacillus_curvatus_ELA214388__testmultiplegenomes.RAST.CDS.1944 or Latilactobacillus_curvatus_ELA214388__testmultiplegenomes.RAST.CDS.1943 or Latilactobacillus_curvatus_ELA214388__testmultiplegenomes.RAST.CDS.1857 or Latilactobacillus_curvatus_ELA214388__testmultiplegenomes.RAST.CDS.1948 or Latilactobacillus_curvatus_ELA214388__testmultiplegenomes.RAST.CDS.77 or Latilactobacillus_curvatus_ELA214388__testmultiplegenomes.RAST.CDS.367 or Latilactobacillus_curvatus_ELA214388__testmultiplegenomes.RAST.CDS.1942 | -
alcohol dehydrogenase (ethanol) | Ethanol + Nicotinamide adenine dinucleotide ⇌ Acetaldehyde + proton + Nicotinamide adenine dinucleotide - reduced | cytosol | 1.1.1.1, 1.1.1.71 | Latilactobacillus_curvatus_ELA214388__testmultiplegenomes.RAST.CDS.671 or Latilactobacillus_curvatus_ELA214388__testmultiplegenomes.RAST.CDS.1150 or Latilactobacillus_curvatus_ELA214388__testmultiplegenomes.RAST.CDS.1326 | -
6-phospho-beta-glucosidase | 6-Phospho-beta-D-glucosyl-(1,4)-D-glucose + Water → D-Glucose 6-phosphate + D-glucose | cytosol | - | Latilactobacillus_curvatus_ELA214388__testmultiplegenomes.RAST.CDS.1857 or Latilactobacillus_curvatus_ELA214388__testmultiplegenomes.RAST.CDS.1948 or Latilactobacillus_curvatus_ELA214388__testmultiplegenomes.RAST.CDS.1913 or Latilactobacillus_curvatus_ELA214388__testmultiplegenomes.RAST.CDS.1944 or Latilactobacillus_curvatus_ELA214388__testmultiplegenomes.RAST.CDS.1943 or Latilactobacillus_curvatus_ELA214388__testmultiplegenomes.RAST.CDS.1942 or Latilactobacillus_curvatus_ELA214388__testmultiplegenomes.RAST.CDS.77 or Latilactobacillus_curvatus_ELA214388__testmultiplegenomes.RAST.CDS.367 | -
aldose 1-epimerase (glucose), reversible | beta D-glucose ⇌ D-glucose | cytosol | - | Latilactobacillus_curvatus_ELA214388__testmultiplegenomes.RAST.CDS.1837 or Latilactobacillus_curvatus_ELA214388__testmultiplegenomes.RAST.CDS.877 | -
Hexokinase (D-Glucose:ATP) | ATP + D-glucose → ADP + D-Glucose 6-phosphate + proton | cytosol | 2.7.1.1, 2.7.1.2 | Latilactobacillus_curvatus_ELA214388__testmultiplegenomes.RAST.CDS.271 | -
Enolase | D-Glycerate 2-phosphate ⇌ Water + Phosphoenolpyruvate | cytosol | 4.2.1.11 | Latilactobacillus_curvatus_ELA214388__testmultiplegenomes.RAST.CDS.1049 | -
Pyruvate Kinase | ADP + proton + Phosphoenolpyruvate → ATP + Pyruvate | cytosol | 2.7.1.40 | Latilactobacillus_curvatus_ELA214388__testmultiplegenomes.RAST.CDS.780 | -
L-Lactate Dehydrogenase | L-lactate + Nicotinamide adenine dinucleotide ⇌ proton + Nicotinamide adenine dinucleotide - reduced + Pyruvate | cytosol | 1.1.1.27 | Latilactobacillus_curvatus_ELA214388__testmultiplegenomes.RAST.CDS.2068 | -
GTP:Pyruvate O2-Phosphotransferase | GDP + proton + Phosphoenolpyruvate → GTP + Pyruvate | cytosol | - | Latilactobacillus_curvatus_ELA214388__testmultiplegenomes.RAST.CDS.780 | -
CTP:Pyruvate O2-Phosphotransferase | CDP + proton + Phosphoenolpyruvate → CTP + Pyruvate | cytosol | - | Latilactobacillus_curvatus_ELA214388__testmultiplegenomes.RAST.CDS.780 | -
UTP:Pyruvate O2-Phosphotransferase | proton + Phosphoenolpyruvate + UDP → Pyruvate + UTP | cytosol | - | Latilactobacillus_curvatus_ELA214388__testmultiplegenomes.RAST.CDS.780 | -
DATP:Pyruvate O2-Phosphotransferase | dADP + proton + Phosphoenolpyruvate → dATP + Pyruvate | cytosol | 2.7.1.40 | Latilactobacillus_curvatus_ELA214388__testmultiplegenomes.RAST.CDS.780 | -
DATP:Pyruvate O2-Phosphotransferase | dGDP + proton + Phosphoenolpyruvate → dGTP + Pyruvate | cytosol | - | Latilactobacillus_curvatus_ELA214388__testmultiplegenomes.RAST.CDS.780 | -
fructose-1-phosphate kinase | ATP + D-Fructose 1-phosphate → ADP + D-Fructose 1,6-bisphosphate + proton | cytosol | 2.7.1.56 | Latilactobacillus_curvatus_ELA214388__testmultiplegenomes.RAST.CDS.799 | -
pyruvate dehydrogenase (dihydrolipoamide) reversible | S-Acetyldihydrolipoamide + Coenzyme A ⇌ Acetyl-CoA + dihydrolipoamide | cytosol | 2.3.1.12, 2.3.1.168 | Latilactobacillus_curvatus_ELA214388__testmultiplegenomes.RAST.CDS.835 | -
pyruvate dehydrogenase (dihydrolipoamide dehydrogenase) | dihydrolipoamide + Nicotinamide adenine dinucleotide → proton + lipoamide + Nicotinamide adenine dinucleotide - reduced | cytosol | - | Latilactobacillus_curvatus_ELA214388__testmultiplegenomes.RAST.CDS.834 | -
Phosphofructokinase | ATP + D-Tagatose 6-phosphate → ADP + proton + D-Tagatose 1,6-biphosphate | cytosol | 2.7.1.11, 2.7.1.144, 2.7.1.56 | Latilactobacillus_curvatus_ELA214388__testmultiplegenomes.RAST.CDS.781 | -